EMBL GEMs Lactobacillus pontis DSM 8475: Methionine Metabolism
Organism: Lactobacillus pontis DSM 8475
20 reactions and 7 genes.
The model file names no subsystems; reactions are grouped by the subsystem or pathway that their identifiers have in BiGG, VMH, KEGG or MetaCyc, so a group may be only a fragment of its pathway.

- Acetyl-CoA + L-Homoserine ⇌ Coenzyme A + O Acetyl L homoserine in the cytosol. Homoserine O trans acetylase (EC 2.3.1.31), encoded by LP475_RS07620 [WP_057807312_1].
- Hydrogen sulfide + O Acetyl L homoserine → Acetate + H+ + L-Homocysteine in the cytosol. O acetylhomoserine  thiol  lyase (EC 2.5.1.49), encoded by LP475_RS04560 [WP_057806042_1].
- S-Adenosyl-L-homocysteine + H2O ⇌ Adenosine + L-Homocysteine in the cytosol. Adenosylhomocysteinase (EC 3.3.1.1), no gene assigned.
- S-Adenosyl-L-methionine + L-Homocysteine → S-Adenosyl-L-homocysteine + H+ + L-Methionine in the cytosol. Homocysteine S-methyltransferase (EC 2.1.1.10), no gene assigned.
- S-Adenosyl-L-homocysteine + H2O → Adenine + S-Ribosyl-L-homocysteine in the cytosol. S-adenosylhomocysteine nucleosidase (EC 3.2.2.9), encoded by LP475_RS03190 [WP_057808123_1].
- S-Ribosyl-L-homocysteine → 4,5-dihydroxy-2,3-pentanedione + L-Homocysteine in the cytosol. S-ribosylhomocysteine cleavage enzyme (EC 4.4.1.21), encoded by LP475_RS04000 [WP_057808287_1].
- 4,5-dihydroxy-2,3-pentanedione → H2O + 4-hydroxy-5-methyl-3(2H)-furanone in the cytosol. 4,5-dihydroxy-2,3-pentanedione cyclization (spontaneous), spontaneous (no gene).
- 5-Methyltetrahydrofolate + L-Homocysteine → L-Methionine + 5,6,7,8-Tetrahydrofolate in the cytosol. METS (EC 2.1.1.13), no gene assigned.
- ATP + H2O + L-Methionine → S-Adenosyl-L-methionine + Phosphate + Diphosphate in the cytosol. Methionine adenosyltransferase (EC 2.5.1.6), encoded by metK [WP_057806645_1].
- Hydrogen peroxide + L-Methionine → H2O + L-Methionine Sulfoxide in the cytosol. Methionine oxidation (spontaneous), spontaneous (no gene).
- L-Methionine Sulfoxide + Reduced thioredoxin → H2O + L-Methionine + Oxidized thioredoxin in the cytosol. L-methionine-S-oxide reductase (EC 1.8.4.14), encoded by msrB [WP_057806543_1].
- Hydrogen peroxide + L-Methionine → H2O + L-methionine-R-sulfoxide in the cytosol. Methionine oxidation 2 (spontaneous), spontaneous (no gene).
- L-methionine-R-sulfoxide + Reduced thioredoxin → H2O + L-Methionine + Oxidized thioredoxin in the cytosol. L-methionine-R-sulfoxide reductase (EC 1.8.4.14), encoded by msrB [WP_057806543_1].
- L-Cysteine + O Acetyl L homoserine → Acetate + L-Cystathionine + H+ in the cytosol. Metb1 (EC 2.5.1.48), encoded by LP475_RS04560 [WP_057806042_1].
- L-Cystathionine + H2O → 2-Oxobutanoate + L-Cysteine + Ammonium in the cytosol. Cystathionine g lyase (EC 4.4.1.1), encoded by LP475_RS04560 [WP_057806042_1].
- L-Cysteine + O-Succinyl-L-homoserine → L-Cystathionine + H+ + Succinate in the cytosol. O-succinylhomoserine lyase (L-cysteine) (EC 2.5.1.48), encoded by LP475_RS04560 [WP_057806042_1].
- L-Cystathionine + H2O → L-Homocysteine + Ammonium + Pyruvate in the cytosol. Cystathionine b-lyase (EC 4.4.1.8), encoded by LP475_RS04280 [WP_057808332_1].
- L-Homoserine + Succinyl-CoA → Coenzyme A + O-Succinyl-L-homoserine in the cytosol. Homoserine O-succinyltransferase (EC 2.3.1.46), encoded by LP475_RS07620 [WP_057807312_1].
- Hydrogen sulfide + O-Succinyl-L-homoserine → H+ + L-Homocysteine + Succinate in the cytosol. O-succinylhomoserine lyase (H2S) (EC 2.5.1.48), encoded by LP475_RS04560 [WP_057806042_1].
- H2O + O-Succinyl-L-homoserine → 2-Oxobutanoate + H+ + Ammonium + Succinate in the cytosol. O succinylhomoserine lyase  elimination   reversible (EC 4.2.99.9), encoded by LP475_RS04560 [WP_057806042_1].

Genes: LP475_RS03190, LP475_RS04560, LP475_RS04280, LP475_RS07620, metK, msrB, LP475_RS04000